One subsystem of Path2Models BMID000000142179, a genome-scale metabolic model of Propionibacterium acidipropionici (strain ATCC 4875 / DSM 20272 / JCM 6432 / NBRC 12425 / NCIMB 8070): 2 reactions and 1 gene.
The model assigns no subsystems; reactions are grouped by the KEGG pathway of their KEGG reaction, so a group may be only a fragment of its pathway. Arrows are two-way because the pipeline did not curate directions.

1. (N-Acetylneuraminyl)-galactosylglucosylceramide N-acetylgalactosaminyltransferase, EC 2.4.1.165, 2.4.1.92
   H(+) + UDP + beta-D-GalNAc-(1->4)-[alpha-Neu5Ac-(2->3)]-beta-D-Gal-(1->4)-beta-D-Glc-(1<->1')-Cer <-> UDP-N-acetyl-alpha-D-galactosamine + alpha-N-acetylneuraminyl-(2->3)-alpha-D-galactosyl-(1->4)-beta-D-glucosyl-(1<->1)-ceramide  (intracellular)
   Genes: PACID_33320
   KEGG R04584, R04615

2. N-Acetyl-D-galactosaminyl-(N-acetylneuraminyl)-D-galactosyl-D- glucosylceramide N-acetylhexosaminohydrolase, EC 3.2.1.52
   H2O + beta-D-GalNAc-(1->4)-[alpha-Neu5Ac-(2->3)]-beta-D-Gal-(1->4)-beta-D-Glc-(1<->1')-Cer <-> N-acetyl-D-galactosamine + alpha-N-acetylneuraminyl-(2->3)-alpha-D-galactosyl-(1->4)-beta-D-glucosyl-(1<->1)-ceramide  (intracellular)
   Genes: PACID_33320
   KEGG R04586, R06004

Subsystem: Glycosphingolipid biosynthesis - ganglio series